One subsystem of KBase model GCF_000511355.1, a genome-scale metabolic model of Leisingera methylohalidivorans DSM 14336: 48 reactions and 56 genes.
The model file names no subsystems; reactions are grouped by the subsystem or pathway that their identifiers have in BiGG, VMH, KEGG or MetaCyc, so a group may be only a fragment of its pathway.

1. Transport of dicarboxylates, extracellular, EC 2.A.56.-.-
   H+ [extracellular space] + Fumarate [extracellular space] ⇌ H+ [cytosol] + Fumarate [cytosol]
   Genes: METH_RS07395 and METH_RS16705 and METH_RS16975 and METH_RS21050 and METH_RS11130 and METH_RS10905 and METH_RS21575 and METH_RS03545

2. Transport of succinate, extracellular, EC 2.A.56.-.-
   Succinate [extracellular space] + H+ [extracellular space] ⇌ Succinate [cytosol] + H+ [cytosol]
   Genes: METH_RS07395 and METH_RS16705 and METH_RS16975 and METH_RS21050 and METH_RS10905 and METH_RS11130 and METH_RS21575 and METH_RS03545

3. Lead (Pb+2) ABC transporter
   H2O [cytosol] + ATP [cytosol] + Pb [cytosol] → ADP [cytosol] + Phosphate [cytosol] + H+ [cytosol] + Pb [extracellular space]
   Genes: METH_RS13875 and METH_RS21915

4. oligopeptide-transporting ATPase, EC 3.6.3.23, 3.A.1.5.-
   H2O [cytosol] + ATP [cytosol] + L-alanylglycine [extracellular space] → ADP [cytosol] + Phosphate [cytosol] + H+ [cytosol] + L-alanylglycine [cytosol]
   Genes: METH_RS14775 or METH_RS11735 or METH_RS21100 or (METH_RS14795 and METH_RS21150 and METH_RS17020 and METH_RS21085) or METH_RS20440

5. Dipeptide transport via ABC system (ala-thr), EC 3.A.1.5.-
   H2O [cytosol] + ATP [cytosol] + ala-L-Thr-L [extracellular space] → ADP [cytosol] + Phosphate [cytosol] + H+ [cytosol] + ala-L-Thr-L [cytosol]
   Genes: METH_RS14775 or METH_RS11735 or METH_RS21100 or (METH_RS14795 and METH_RS21150 and METH_RS17020 and METH_RS21085) or METH_RS20440

6. phosphate ABC transporter permease protein
   PPi [cytosol] + H+ [cytosol] → PPi [extracellular space] + H+ [extracellular space]
   Genes: METH_RS05055

7. Dipeptide transport via ABC system (ala-glu), EC 3.A.1.5.-
   H2O [cytosol] + ATP [cytosol] + ala-L-glu-L [extracellular space] → ADP [cytosol] + Phosphate [cytosol] + H+ [cytosol] + ala-L-glu-L [cytosol]
   Genes: METH_RS14775 or METH_RS11735 or METH_RS21100 or (METH_RS14795 and METH_RS21150 and METH_RS17020 and METH_RS21085) or METH_RS20440

8. oligopeptide-transporting ATPase, EC 3.6.3.23, 3.A.1.5.-
   H2O [cytosol] + ATP [cytosol] + Cys-Gly [extracellular space] → ADP [cytosol] + Phosphate [cytosol] + H+ [cytosol] + Cys-Gly [cytosol]
   Genes: METH_RS14775 or METH_RS11735 or METH_RS21100 or (METH_RS21150 and METH_RS14795 and METH_RS17020 and METH_RS21085) or METH_RS20440

9. Ammonia transport via diffusion
   NH3 [extracellular space] ⇌ NH3 [cytosol]
   Genes: METH_RS14520 and METH_RS17605 and METH_RS15460 and METH_RS09490

10. oligopeptide-transporting ATPase, EC 3.6.3.23, 3.A.1.5.-
   H2O [cytosol] + ATP [cytosol] + Gly-Met [extracellular space] → ADP [cytosol] + Phosphate [cytosol] + H+ [cytosol] + Gly-Met [cytosol]
   Genes: METH_RS14775 or METH_RS11735 or METH_RS21100 or (METH_RS14795 and METH_RS21150 and METH_RS17020 and METH_RS21085) or METH_RS20440

11. cytochrome oxidase bo3 (ubiquinol-8: 2.5 protons)
   0.5 O2 [cytosol] + 2.5 H+ [cytosol] + Ubiquinol-8 [cytosol] → H2O [cytosol] + 2.5 H+ [extracellular space] + Ubiquinone-8 [cytosol]
   Genes: METH_RS03215 or (METH_RS19710 and METH_RS19705)

12. oligopeptide-transporting ATPase, EC 3.6.3.23, 3.A.1.5.-
   H2O [cytosol] + ATP [cytosol] + ala-L-asp-L [extracellular space] → ADP [cytosol] + Phosphate [cytosol] + H+ [cytosol] + ala-L-asp-L [cytosol]
   Genes: METH_RS14775 or METH_RS11735 or METH_RS21100 or (METH_RS21150 and METH_RS14795 and METH_RS17020 and METH_RS21085) or METH_RS20440

13. Gly-Phe ABC transporters, EC 3.A.1.5.-
   H2O [cytosol] + ATP [cytosol] + Gly-Phe [extracellular space] → ADP [cytosol] + Phosphate [cytosol] + H+ [cytosol] + Gly-Phe [cytosol]
   Genes: METH_RS14775 or METH_RS11735 or METH_RS21100 or (METH_RS14795 and METH_RS21150 and METH_RS17020 and METH_RS21085) or METH_RS20440

14. Gly-Cys ABC transporters, EC 3.A.1.5.-
   H2O [cytosol] + ATP [cytosol] + Gly-Cys [extracellular space] → ADP [cytosol] + Phosphate [cytosol] + H+ [cytosol] + Gly-Cys [cytosol]
   Genes: METH_RS14775 or METH_RS11735 or METH_RS21100 or (METH_RS21150 and METH_RS14795 and METH_RS17020 and METH_RS21085) or METH_RS20440

15. oligopeptide-transporting ATPase, EC 3.6.3.23, 3.A.1.5.-
   H2O [cytosol] + ATP [cytosol] + Gly-Gln [extracellular space] → ADP [cytosol] + Phosphate [cytosol] + H+ [cytosol] + Gly-Gln [cytosol]
   Genes: METH_RS14775 or METH_RS11735 or METH_RS21100 or (METH_RS14795 and METH_RS21150 and METH_RS17020 and METH_RS21085) or METH_RS20440

16. allantoin transport in via proton symport
   H+ [extracellular space] + Allantoin [extracellular space] ⇌ H+ [cytosol] + Allantoin [cytosol]
   Genes: METH_RS20415 and METH_RS21130 and METH_RS05450 and METH_RS15765 and METH_RS04290

17. ATP phosphohydrolase (vitamin B12-importing), EC 3.6.3.33
   H2O [cytosol] + ATP [cytosol] + Vitamin B12r [extracellular space] → ADP [cytosol] + Phosphate [cytosol] + H+ [cytosol] + Vitamin B12r [cytosol]
   Genes: METH_RS15580 and METH_RS15575 and METH_RS15585

18. cytosine transport in via proton symport
   H+ [extracellular space] + Cytosine [extracellular space] ⇌ H+ [cytosol] + Cytosine [cytosol]
   Genes: METH_RS20415 and METH_RS21130 and METH_RS05450 and METH_RS15765 and METH_RS04290

19. glycine reversible transport via sodium symport
   Glycine [extracellular space] + Na+ [extracellular space] ⇌ Glycine [cytosol] + Na+ [cytosol]
   Genes: METH_RS13990

20. Mg2+-importing ATPase, EC 3.6.3.2, 7.2.2.m
   H2O [cytosol] + ATP [cytosol] + Mg [extracellular space] → ADP [cytosol] + Phosphate [cytosol] + H+ [cytosol] + Mg [cytosol]

21. Thiamine transporter
   H+ [extracellular space] + Thiamin [extracellular space] ⇌ H+ [cytosol] + Thiamin [cytosol]
   Genes: METH_RS20415 and METH_RS21130 and METH_RS05450 and METH_RS15765 and METH_RS04290

22. Inorganic phosphate transporter, EC 2.A.20.-.-
   Phosphate [cytosol] + H+ [cytosol] → Phosphate [extracellular space] + H+ [extracellular space]
   Genes: METH_RS05055

23. ZN2t4
   Zn2+ [cytosol] + H+ [extracellular space] + K+ [extracellular space] ⇌ Zn2+ [extracellular space] + H+ [cytosol] + K+ [cytosol]
   Genes: METH_RS19655

24. Gly-Try ABC transporters, EC 3.A.1.5.-
   H2O [cytosol] + ATP [cytosol] + Gly-Tyr [extracellular space] → ADP [cytosol] + Phosphate [cytosol] + H+ [cytosol] + Gly-Tyr [cytosol]
   Genes: METH_RS14775 or METH_RS11735 or METH_RS21100 or (METH_RS21150 and METH_RS14795 and METH_RS17020 and METH_RS21085) or METH_RS20440

25. Proton sodium antiport
   H+ [cytosol] + Na+ [extracellular space] ⇌ H+ [extracellular space] + Na+ [cytosol]
   Genes: METH_RS04595

26. chlorideion transport out via diffusion
   Cl- [cytosol] ⇌ Cl- [extracellular space]
   Genes: METH_RS11895

27. oligopeptide-transporting ATPase, EC 3.6.3.23, 3.A.1.5.-
   H2O [cytosol] + ATP [cytosol] + Ala-Leu [extracellular space] → ADP [cytosol] + Phosphate [cytosol] + H+ [cytosol] + Ala-Leu [cytosol]
   Genes: METH_RS14775 or METH_RS11735 or METH_RS21100 or (METH_RS21150 and METH_RS14795 and METH_RS17020 and METH_RS21085) or METH_RS20440

28. nitrate-transporting ATPase, EC 3.6.3.26, 7.3.2.e
   H2O [cytosol] + ATP [cytosol] + Nitrate [extracellular space] → ADP [cytosol] + Phosphate [cytosol] + H+ [cytosol] + Nitrate [cytosol]
   Genes: METH_RS15045

29. cadminum transport out via antiport
   H+ [extracellular space] + K+ [extracellular space] + Cd2+ [cytosol] ⇌ H+ [cytosol] + K+ [cytosol] + Cd2+ [extracellular space]
   Genes: METH_RS19655

30. oligopeptide-transporting ATPase, EC 3.6.3.23
   H2O [cytosol] + ATP [cytosol] + gly-asp-L [extracellular space] → ADP [cytosol] + Phosphate [cytosol] + H+ [cytosol] + gly-asp-L [cytosol]
   Genes: METH_RS14775 or METH_RS11735 or METH_RS21100 or (METH_RS14795 and METH_RS21150 and METH_RS17020 and METH_RS21085) or METH_RS20440

31. Dipeptide transport via ABC system (gly-pro-L), EC 3.A.1.5.-
   H2O [cytosol] + ATP [cytosol] + gly-pro-L [extracellular space] → ADP [cytosol] + Phosphate [cytosol] + H+ [cytosol] + gly-pro-L [cytosol]
   Genes: METH_RS14775 or METH_RS11735 or METH_RS21100 or (METH_RS21150 and METH_RS14795 and METH_RS17020 and METH_RS21085) or METH_RS20440

32. sulfate transport in via proton symport, EC 2.A.53.-.-
   Sulfate [extracellular space] + H+ [extracellular space] ⇌ Sulfate [cytosol] + H+ [cytosol]
   Genes: METH_RS13040 and METH_RS21330

33. cytochrome-c oxidase (H+/e- = 2), EC 1.9.3.1
   0.5 O2 [cytosol] + 6 H+ [cytosol] + 2 Cytochrome c2+ [cytosol] ⇌ H2O [cytosol] + 4 H+ [extracellular space] + 2 Cytochrome c3+ [cytosol]
   Genes: METH_RS13105 and METH_RS12880 and METH_RS13085

34. Gly-Leu ABC transporters, EC 3.A.1.5.-
   H2O [cytosol] + ATP [cytosol] + Gly-Leu [extracellular space] → ADP [cytosol] + Phosphate [cytosol] + H+ [cytosol] + Gly-Leu [cytosol]
   Genes: METH_RS14775 or METH_RS11735 or METH_RS21100 or (METH_RS14795 and METH_RS21150 and METH_RS17020 and METH_RS21085) or METH_RS20440

35. ABC-type manganese permease complex, EC 3.6.3.35, 3.A.1.15.-, 7.2.2.c
   H2O [cytosol] + ATP [cytosol] + Mn2+ [extracellular space] → ADP [cytosol] + Phosphate [cytosol] + Mn2+ [cytosol] + H+ [cytosol]
   Genes: METH_RS14830 and METH_RS14840 and METH_RS14835 and METH_RS14825

36. O2 transport via diffusion
   O2 [extracellular space] ⇌ O2 [cytosol]

37. Vitamin ABC transport
   H2O [cytosol] + ATP [cytosol] + Vitamin B12 [extracellular space] → ADP [cytosol] + Phosphate [cytosol] + H+ [cytosol] + Vitamin B12 [cytosol]
   Genes: METH_RS15580 and METH_RS15575 and METH_RS15585

38. choline transport via proton symport
   H+ [extracellular space] + Choline [extracellular space] ⇌ H+ [cytosol] + Choline [cytosol]
   Genes: METH_RS13935 and METH_RS14590 and METH_RS20880 and METH_RS04405 and METH_RS01265 and METH_RS09910

39. Dipeptide transport via ABC system (gly-glu)
   H2O [cytosol] + ATP [cytosol] + gly-glu-L [extracellular space] → ADP [cytosol] + Phosphate [cytosol] + H+ [cytosol] + gly-glu-L [cytosol]
   Genes: METH_RS14775 or METH_RS11735 or METH_RS21100 or (METH_RS21150 and METH_RS14795 and METH_RS17020 and METH_RS21085) or METH_RS20440

40. oligopeptide-transporting ATPase, EC 3.6.3.23, 3.A.1.5.-
   H2O [cytosol] + ATP [cytosol] + Ala-Gln [extracellular space] → ADP [cytosol] + Phosphate [cytosol] + H+ [cytosol] + Ala-Gln [cytosol]
   Genes: METH_RS14775 or METH_RS11735 or METH_RS21100 or (METH_RS21150 and METH_RS14795 and METH_RS17020 and METH_RS21085) or METH_RS20440

41. Uracil permease, EC 2.A.40.-.-
   H+ [extracellular space] + Uracil [extracellular space] ⇌ H+ [cytosol] + Uracil [cytosol]
   Genes: (METH_RS20415 and METH_RS21130 and METH_RS05450 and METH_RS15765 and METH_RS04290) or METH_RS04735

42. Dipeptide transport via ABC system (met-ala), EC 3.A.1.5.-
   H2O [cytosol] + ATP [cytosol] + met-L-ala-L [extracellular space] → ADP [cytosol] + Phosphate [cytosol] + H+ [cytosol] + met-L-ala-L [cytosol]
   Genes: METH_RS14775 or METH_RS11735 or METH_RS21100 or (METH_RS21150 and METH_RS14795 and METH_RS17020 and METH_RS21085) or METH_RS20440

43. Dipeptide transport via ABC system (gly-asn), EC 3.A.1.5.-
   H2O [cytosol] + ATP [cytosol] + gly-asn-L [extracellular space] → ADP [cytosol] + Phosphate [cytosol] + H+ [cytosol] + gly-asn-L [cytosol]
   Genes: METH_RS14775 or METH_RS11735 or METH_RS21100 or (METH_RS21150 and METH_RS14795 and METH_RS17020 and METH_RS21085) or METH_RS20440

44. oligopeptide-transporting ATPase, EC 3.6.3.23, 3.A.1.5.-
   H2O [cytosol] + ATP [cytosol] + Ala-His [extracellular space] → ADP [cytosol] + Phosphate [cytosol] + H+ [cytosol] + Ala-His [cytosol]
   Genes: METH_RS14775 or METH_RS11735 or METH_RS21100 or (METH_RS14795 and METH_RS21150 and METH_RS17020 and METH_RS21085) or METH_RS20440

45. CO2 transporter via diffusion
   CO2 [extracellular space] ⇌ CO2 [cytosol]

46. cobalt transport in/out via permease (no H+)
   Co2+ [extracellular space] → Co2+ [cytosol]

47. Copper transport via ABC system
   H2O [cytosol] + ATP [cytosol] + Cu2+ [extracellular space] → ADP [cytosol] + Phosphate [cytosol] + Cu2+ [cytosol] + H+ [cytosol]
   Genes: METH_RS13875 and METH_RS21915 and METH_RS02660

48. Copper-transporting ATPase, EC 3.6.3.-, 3.6.3.4, 3.A.3.-.-
   H2O [cytosol] + ATP [cytosol] + Cu2+ [cytosol] → ADP [cytosol] + Phosphate [cytosol] + Cu2+ [extracellular space] + H+ [cytosol]
   Genes: METH_RS13875 and METH_RS21915 and METH_RS02660

Genes: METH_RS07395, METH_RS16705, METH_RS16975, METH_RS21050, METH_RS11130, METH_RS10905, METH_RS21575, METH_RS03545, METH_RS13875, METH_RS21915, METH_RS14775, METH_RS11735, METH_RS21100, METH_RS14795, METH_RS21150, METH_RS17020, METH_RS21085, METH_RS20440, METH_RS05055, METH_RS02660, METH_RS14520, METH_RS17605, METH_RS15460, METH_RS09490, METH_RS03215, METH_RS19710, METH_RS19705, METH_RS20415, METH_RS21130, METH_RS05450, METH_RS15765, METH_RS04290, METH_RS15580, METH_RS15575, METH_RS15585, METH_RS13990, METH_RS19655, METH_RS04595, METH_RS11895, METH_RS15045, METH_RS13040, METH_RS21330, METH_RS13105, METH_RS12880, METH_RS13085, METH_RS14830, METH_RS14840, METH_RS14835, METH_RS14825, METH_RS13935, METH_RS14590, METH_RS20880, METH_RS04405, METH_RS01265, METH_RS09910, METH_RS04735

Subsystem: Transport